Fatty acid biosynthesis in Pseudomonas aeruginosa PAO1
Subsystem of modelPOA_new (euba/BacArena), a genome-scale metabolic model of Pseudomonas aeruginosa PAO1. It holds 49 reactions and 85 genes.

- (S)-3-Hydroxydodecanoyl-CoA + NAD+ ⇌ H+ + 3-Oxododecanoyl-CoA + NADH. (S)-3-Hydroxydodecanoyl-CoA:NAD+ oxidoreductase, encoded by faoA [PA3014] or PA5188 or cdhA [PA5386] or PA2554.
- Isocitrate + NADP+ ⇌ NADPH + 2-Oxoglutarate + CO2. Isocitrate:NADP+ oxidoreductase (decarboxylating), encoded by icd [PA2623] or idh [PA2624].
- L-Alanine + 2-Oxoglutarate ⇌ Pyruvate + L-Glutamate. L-Alanine:2-oxoglutarate aminotransferase, encoded by PA2828.
- L-Alanine + 3-Oxopropanoate ⇌ beta-Alanine + Pyruvate. L-Alanine:3-oxopropanoate aminotransferase, encoded by PA0132.
- Oxygen + Taurine + 2-Oxoglutarate → Sulfite + Succinate + Aminoacetaldehyde + H+ + CO2. Taurine, 2-oxoglutarate:O2 oxidoreductase (sulfite-forming), encoded by PA2310 or tauD [PA3935].
- ATP + Pyrophosphate ⇌ Inorganic triphosphate + ADP. ATP:polyphosphate phosphotransferase, encoded by ppk [PA5242].
- H2O + 5,10-Methenyltetrahydrofolate ⇌ 10-Formyltetrahydrofolate. 5,10-Methenyltetrahydrofolate 5-hydrolase(decyclizing), encoded by folD [PA1796].
- L-Alanine ⇌ D-Alanine. L-Alanine racemase, encoded by alr [PA4930] or dadX [PA5302].
- L-Arginine + Succinyl-CoA ⇌ CoA + H+ + N2-Succinyl-L-arginine. Succinyl-CoA:L-arginine N2-succinyltransferase, encoded by aruG [PA0897] or aruF [PA0896].
- Orthophosphate + NADP+ + L-Glutamate 5-semialdehyde ⇌ NADPH + H+ + L-Glutamyl 5-phosphate. L-Glutamate-5-semialdehyde:NADP+ 5-oxidoreductase (phosphorylationg), encoded by proA [PA4007].
- glutaredoxin (reduced) + Arsenate ion ⇌ Arsenite + glutaredoxin (disulfide). arsenate reductase, encoded by PA0950 or arsC [PA2279].
- UDP-N-acetylmuramoyl-L-alanyl-D-glutamyl-L-lysyl-D-alanyl-D-alanine + Undecaprenyl phosphate ⇌ UMP + Undecaprenyl-diphospho-N-acetylmuramoyl-L-alanyl-D-glutamyl-L-lysyl-D-alanyl-D-alanine. UDPMurAc(oyl-L-Ala-D-gamma-Glu-L-Lys-D-Ala-D-Ala):undecaprenyl-phosphate phospho-N-acetylmuramoyl-pentapeptide-transferase, encoded by mraY [PA4415].
- Cobalt-precorrin 4 + S-Adenosyl-L-methionine ⇌ H+ + S-Adenosyl-L-homocysteine + Cobalt-precorrin 5. cobalt-precorrin-4 methyltransferase, encoded by cobM [PA2948].
- Octanoyl-CoA + Acetyl-CoA ⇌ CoA + 3-Oxodecanoyl-CoA. Octanoyl-CoA:acetyl-CoA C-acyltransferase, encoded by PA2940 or foaB [PA3013].
- Tetradecanoyl-CoA + FAD → trans-Tetradec-2-enoyl-CoA + FADH2. Tetradecanoyl-CoA:(acceptor) 2,3-oxidoreductase, encoded by PA2552 or PA2550 or PA2815.
- 2-Methylcitrate → H2O + (Z)-But-2-ene-1,2,3-tricarboxylate. 2-Hydroxybutane-1,2,3-tricarboxylate hydro-lyase, encoded by prpD [PA0792].
- R-3-hydroxy-(11Z)-octadecenoyl-ACP → H2O + trans,cis-octadec-2,11-dienoyl-acp. (3R)-3-Hydroxy-cis-octadec-11-enoyl-[acyl-carrier-protein] hydro-lyase, encoded by fabA [PA1610] or fabZ [PA3645].
- Hydroxymethylbilane → H2O + Uroporphyrinogen III. Hydroxymethylbilane hydro-lyase(cyclizing), encoded by hemD [PA5259].
- Pyridoxamine phosphate + Oxygen + H2O → Pyridoxal phosphate + NH4+ + H2O2. PYAM5PO, encoded by pdxH [PA1049].
- NADH + H+ + trans-Oct-2-enoyl-[acp] → NAD+ + Octanoyl-[acyl-carrier protein]. Octanoyl-[acyl-carrier protein]:malonyl-CoA C-acyltransferase(decarboxylating, oxoacyl- and enoyl-reducing and thioester-hydrolysing), encoded by fabI [PA1806].
- sn-Glycerol 3-phosphate + FAD → FADH2 + Dihydroxyacetone phosphate. sn-Glycerol-3-phosphate:(acceptor) 2-oxidoreductase, encoded by PA3025 or glpD [PA3584].
- Isocitrate → Glyoxylate + Succinate. Isocitrate glyoxylate-lyase, encoded by aceA [PA2634].
- ATP + L-Isoleucine[e] + H2O → ADP + Orthophosphate + L-Isoleucine + H+. ILEabc, encoded by (braG [PA1070] or braF [PA1071] or PA4861 or PA4862 or PA4909 or PA4910) and (braE [PA1072] or braD [PA1073] or PA4859 or PA4860 or PA4911 or PA4912) and (braC [PA1074] or PA4913).
- H2O + IMP + NAD+ → NADH + H+ + Xanthosine 5'-phosphate. IMP:NAD+ oxidoreductase, encoded by guaB [PA3770].
- UDPglucose + H2O + 2 NAD+ → 2 NADH + 3 H+ + UDPglucuronate. UDPglucose:NAD+ oxidoreductase, encoded by PA3559.
- ATP + Mannitol[e] + H2O → ADP + Mannitol + Orthophosphate + H+. D-mannitol transport via ABC system, encoded by PA2341 or PA2338 or PA2340 or PA2339.
- NADPH + 2-Hexaprenyl-3-methyl-6-methoxy-1,4-benzoquinone + H+ + Oxygen → NADP+ + H2O + 2-Hexaprenyl-3-methyl-5-hydroxy-6-methoxy-1,4-benzoquinone. 2-Hexaprenyl-3-methyl-6-methoxy-1,4-benzoquinone + Oxygen +NADPH >=<2-Hexaprenyl-3-methyl-5-hydroxy-6-methoxy-1,4-benzoquinone +NADP+ + H2O, encoded by PA0655.
- Succinate semialdehyde + H2O + NADP+ → NADPH + Succinate + 2 H+. Succinate-semialdehyde:NADP+ oxidoreductase, encoded by gabD [PA0265].
- Ubiquinol-8 + 2 Nitric oxide → H2O + Nitrous oxide + Ubiquinone-8. nitric-oxide reductase, encoded by norB [PA0524] or norC [PA0523] or nirQ [PA0520] or PA0521 or PA0522 or PA0525.
- H2O + L-Asparagine → NH4+ + L-Aspartate. L-Asparagine amidohydrolase, encoded by ansB [PA1337] or ansA [PA2253].
- ATP + L-Aspartate ⇌ 4-Phospho-L-aspartate + ADP. ATP:L-aspartate 4-phosphotransferase, encoded by lysC [PA0904].
- Oxygen + L-Aspartate → Iminoaspartate + H2O2. L-Aspartate + Oxygen >=< Iminoaspartate + H2O2, encoded by nadB [PA0761].
- ATP + L-Aspartate + tRNA(Asp) → L-Aspartyl-tRNA(Asp) + AMP + Pyrophosphate. Aspartyl-tRNA synthetase, encoded by aspS [PA0963].
- GTP + L-Aspartate + IMP → Orthophosphate + N6-(1,2-Dicarboxyethyl)-AMP + 2 H+ + GDP. IMP:L-aspartate ligase (GDP-forming), encoded by purA [PA4938].
- NADH + H+ + Octadecenoyl-ACP (n-C18:1ACP) → NAD+ + Octadecanoyl-ACP. Octadecanoyl-[acyl-carrier protein] synthase, encoded by PA4198.
- 4-Hydroxybenzoate + all-trans-Octaprenyl diphosphate → 3-Octaprenyl-4-hydroxybenzoate + Pyrophosphate. Hydroxybenzoate octaprenyltransferase, encoded by ubiA [PA5358].
- H2O + IMP → Orthophosphate + Inosine. Inosine 5'-monophosphate phosphohydrolase, encoded by surE [PA3625].
- H2O + (S)-3-Hydroxyisobutyryl-CoA → (S)-3-Hydroxyisobutyrate + CoA. (S)-3-Hydroxyisobutyryl-CoA hydrolase, no gene assigned.
- Octanoyl-CoA + FAD → FADH2 + trans-Oct-2-enoyl-CoA. Octanoyl-CoA:oxygen 2-oxidoreductase, encoded by PA2552 or PA2550 or PA2815.
- Palmitoyl-CoA + FAD → trans-Hexadec-2-enoyl-CoA + FADH2. Palmitoyl-CoA:oxygen 2-oxidoreductase, encoded by PA2552 or PA2550 or PA2815.
- H+ + L-Arginine → Agmatine + CO2. L-Arginine carboxy-lyase, encoded by speA [PA4839] or ldcA [PA1818].
- NADPH + H+ + (S)-2-Aceto-2-hydroxybutanoate → NADP+ + (R)-2,3-Dihydroxy-3-methylpentanoate. ketol-acid reductoisomerase (2-Aceto-2-hydroxybutanoate), encoded by ilvC [PA4694].
- H2O + N-Butyryl-L-homoserine lactone → homoserine lactone + Butanoate + H+. C4-homoserine lactone acylase, encoded by pvdQ [PA2385].
- ATP + Thiosulfate[e] + H2O → ADP + Orthophosphate + H+ + Thiosulfate. thiosulfate transport via ABC system, encoded by cysA [PA0280] and (cysW [PA0281] or cysT [PA0282]) and sbp [PA0283].
- Thiosulfate + H+ + O-Acetyl-L-serine → S-Sulfo-L-cysteine + Acetate. O3-Acetyl-L-serine acetate-lyase (adding hydrogen sulfide), encoded by cysM [PA0932].
- 3,4-dihydroxy-2-butanone 4-phosphate + 4-(1-D-Ribitylamino)-5-amino-2,6-dihydroxypyrimidine → 2 H2O + Orthophosphate + 6,7-Dimethyl-8-(1-D-ribityl)lumazine. riboflavin synthase, encoded by ribE [PA4053].
- O-Acetyl-L-homoserine + Hydrogen sulfide → H+ + L-Homocysteine + Acetate. O-Acetyl-L-homoserine acetate-lyase (adding methanethiol), encoded by metY [PA5025].
- 2 Sodium + 3 H+[e] → 3 H+ + 2 Sodium[e]. sodium proton antiporter (H:NA is 1.5), encoded by nhaB [PA1820].
- trans-4-Hydroxy-L-proline + FAD → L-1-Pyrroline-3-hydroxy-5-carboxylate + FADH2. trans-4-Hydroxy-L-proline:NAD+ oxidoreductase, encoded by putA [PA0782].

Genes: faoA, PA5188, cdhA, PA2554, PA2828, icd, idh, ppk, folD, alr, dadX, aruG, aruF, PA0132, proA, PA0950, arsC, mraY, cobM, PA2940, foaB, lysC, PA2552, PA2550, PA2815, prpD, fabA, fabZ, hemD, pdxH, fabI, PA3025, glpD, aceA, nadB, braG, braF, PA4861, PA4862, PA4909, PA4910, braE, braD, PA4859, PA4860, PA4911, PA4912, braC, PA4913, guaB, PA3559, PA2341, PA2338, PA2340, PA2339, PA0655, aspS, gabD, PA2310, tauD, norB, norC, nirQ, PA0521, PA0522, PA0525, ansB, ansA, PA4198, ubiA, surE, speA, ldcA, ilvC, cysM, pvdQ, cysA, cysW, cysT, sbp, ribE, metY, nhaB, putA, purA